Streptomycin biosynthesis in Chlamydomonas reinhardtii
Subsystem of Chlamydomonas reinhardtii strain CC-503_GCF_000002595.2.seed (wupeng1998/PEAR), a genome-scale metabolic model of Chlamydomonas reinhardtii. It holds 7 reactions and 7 genes.
The model file names no subsystems; reactions are grouped by the subsystem or pathway that their identifiers have in BiGG, VMH, KEGG or MetaCyc, so a group may be only a fragment of its pathway.

1. ATP:D-glucose 6-phosphotransferase, EC 2.7.1.1, 2.7.1.2
   ATP + D-Glucose => ADP + H+ + D-glucose-6-phosphate  (cytosol)
   Genes: XP_001689605.1

2. 1D-myo-inositol-3-phosphate lyase (isomerizing), EC 5.5.1.4
   D-glucose-6-phosphate <=> Inositol 3-phosphate  (cytosol)
   Genes: XP_001703248.1

3. 1D-myo-Inositol 3-phosphate phosphohydrolase, EC 3.1.3.25
   H2O + Inositol 3-phosphate => Phosphate + L-Inositol  (cytosol)
   Genes: XP_001697995.2 or XP_001699711.2 or XP_001701734.1

4. dTTP:alpha-D-glucose-1-phosphate thymidylyltransferase, EC 2.7.7.24
   Glucose-1-phosphate + TTP => PPi + dTDPglucose  (cytosol)

5. dTDPglucose 4,6-hydro-lyase, EC 4.2.1.46
   dTDPglucose => H2O + dTDP-4-oxo-6-deoxy-D-glucose  (cytosol)
   Genes: XP_042926925.1 or XP_001701714.2

6. dTDP-4-dehydro-6-deoxy-D-glucose 3,5-epimerase, EC 5.1.3.13
   dTDP-4-oxo-6-deoxy-D-glucose => dTDP-4-oxo-L-rhamnose  (cytosol)

7. dTDP-6-deoxy-L-mannose:NADP+ 4-oxidoreductase, EC 1.1.1.133
   NADPH + H+ + dTDP-4-oxo-L-rhamnose => NADP + dTDP-rhamnose  (cytosol)